blankName (bioengtaltech/eciYali5-GEM): Glycosylphosphatidylinositol (GPI)-anchor biosynthesis
Organism: Yarrowia lipolytica CLIB122
16 reactions and 9 genes.

1. acylation of GPI inositol at 2 position, GPI-anchor assembly, step 3
   6-(alpha-D-glucosaminyl)-1-phosphatidyl-1D-myo-inositol [endoplasmic reticulum] + palmitoyl-CoA [endoplasmic reticulum] + 6.98454 prot_Q6CAW6 [cytoplasm] => 6-(alpha-D-glucosaminyl)-O-acyl-1-phosphatidyl-1D-myo-inositol [endoplasmic reticulum] + coenzyme A [endoplasmic reticulum]
   Genes: YALI0C23793g

2. acylation of GPI inositol at 2 position, GPI-anchor assembly, step 3 (reversible)
   6-(alpha-D-glucosaminyl)-O-acyl-1-phosphatidyl-1D-myo-inositol [endoplasmic reticulum] + coenzyme A [endoplasmic reticulum] + 13.0472 prot_Q6CAW6 [cytoplasm] => 6-(alpha-D-glucosaminyl)-1-phosphatidyl-1D-myo-inositol [endoplasmic reticulum] + palmitoyl-CoA [endoplasmic reticulum]
   Genes: YALI0C23793g

3. GPI-anchor assembly, step 2 (reversible)
   H+_p+1 [endoplasmic reticulum] + 6-(alpha-D-glucosaminyl)-1-phosphatidyl-1D-myo-inositol [endoplasmic reticulum] + acetate [endoplasmic reticulum] + 0.256757 prot_Q6C513 [cytoplasm] => H2O [endoplasmic reticulum] + 6-(N-acetyl-alpha-D-glucosaminyl)-1-phosphatidyl-1D-myo-inositol [endoplasmic reticulum]
   Genes: YALI0E21934g

4. GPI-anchor assembly, step 2
   H2O [endoplasmic reticulum] + 6-(N-acetyl-alpha-D-glucosaminyl)-1-phosphatidyl-1D-myo-inositol [endoplasmic reticulum] + 0.342098 prot_Q6C513 [cytoplasm] => H+_p+1 [endoplasmic reticulum] + 6-(alpha-D-glucosaminyl)-1-phosphatidyl-1D-myo-inositol [endoplasmic reticulum] + acetate [endoplasmic reticulum]
   Genes: YALI0E21934g

5. GPI-anchor assembly, step 5
   6-(alpha-D-glucosaminyl)-O-acyl-1-phosphatidyl-1D-myo-inositol [endoplasmic reticulum] + dolichyl D-mannosyl phosphate_C26H47O9P(C5H8)n [endoplasmic reticulum] + 0.0251947 prot_Q6C5K1 [cytoplasm] + 0.0196434 prot_Q6CGA3 [cytoplasm] => dolichyl phosphate_C20H37O4P(C5H8)n [endoplasmic reticulum] + 6-O-[alpha-D-mannosyl-(1-4)-alpha-D-glucosaminyl]-O-acyl-1-phosphatidyl-1D-myo-inositol [endoplasmic reticulum]
   Genes: YALI0A20922g and YALI0E17391g

6. GPI-anchor assembly, step 5 (reversible)
   dolichyl phosphate_C20H37O4P(C5H8)n [endoplasmic reticulum] + 6-O-[alpha-D-mannosyl-(1-4)-alpha-D-glucosaminyl]-O-acyl-1-phosphatidyl-1D-myo-inositol [endoplasmic reticulum] + 0.0251947 prot_Q6C5K1 [cytoplasm] + 0.0196434 prot_Q6CGA3 [cytoplasm] => 6-(alpha-D-glucosaminyl)-O-acyl-1-phosphatidyl-1D-myo-inositol [endoplasmic reticulum] + dolichyl D-mannosyl phosphate_C26H47O9P(C5H8)n [endoplasmic reticulum]
   Genes: YALI0A20922g and YALI0E17391g

7. GPI-anchor assembly, step 7
   dolichyl D-mannosyl phosphate_C26H47O9P(C5H8)n [endoplasmic reticulum] + 6-O-{2-O-[(2-aminoethyl)phosphoryl]-alpha-D-mannosyl-(1-4)-alpha-D-glucosaminyl}-O-acyl-1-phosphatidyl-1D-myo-inositol [endoplasmic reticulum] + 0.0173869 prot_Q6C216 [cytoplasm] => dolichyl phosphate_C20H37O4P(C5H8)n [endoplasmic reticulum] + 6-O-{alpha-D-mannosyl-(1-6)-2-O-[(2-aminoethyl)phosphoryl]-alpha-D-mannosyl-(1-4)-alpha-D-glucosaminyl}-O-acyl-1-phosphatidyl-1D-myo-inositol [endoplasmic reticulum]
   Genes: YALI0F11649g

8. GPI-anchor assembly, step 7 (reversible)
   dolichyl phosphate_C20H37O4P(C5H8)n [endoplasmic reticulum] + 6-O-{alpha-D-mannosyl-(1-6)-2-O-[(2-aminoethyl)phosphoryl]-alpha-D-mannosyl-(1-4)-alpha-D-glucosaminyl}-O-acyl-1-phosphatidyl-1D-myo-inositol [endoplasmic reticulum] + 0.0173869 prot_Q6C216 [cytoplasm] => dolichyl D-mannosyl phosphate_C26H47O9P(C5H8)n [endoplasmic reticulum] + 6-O-{2-O-[(2-aminoethyl)phosphoryl]-alpha-D-mannosyl-(1-4)-alpha-D-glucosaminyl}-O-acyl-1-phosphatidyl-1D-myo-inositol [endoplasmic reticulum]
   Genes: YALI0F11649g

9. GPI-anchor assembly, step 8
   dolichyl D-mannosyl phosphate_C26H47O9P(C5H8)n [endoplasmic reticulum] + 6-O-{alpha-D-mannosyl-(1-6)-2-O-[(2-aminoethyl)phosphoryl]-alpha-D-mannosyl-(1-4)-alpha-D-glucosaminyl}-O-acyl-1-phosphatidyl-1D-myo-inositol [endoplasmic reticulum] + 0.0249069 prot_Q6CAB8 [cytoplasm] => 6-O-{alpha-D-mannosyl-(1-2)-alpha-D-mannosyl-(1-6)-2-O-[(2-aminoethyl)phosphoryl]-alpha-D-mannosyl-(1-4)-alpha-D-glucosaminyl}-O-acyl-1-phosphatidyl-1D-myo-inositol [endoplasmic reticulum]
   Genes: YALI0D04202g

10. GPI-anchor assembly, step 8 (reversible)
   6-O-{alpha-D-mannosyl-(1-2)-alpha-D-mannosyl-(1-6)-2-O-[(2-aminoethyl)phosphoryl]-alpha-D-mannosyl-(1-4)-alpha-D-glucosaminyl}-O-acyl-1-phosphatidyl-1D-myo-inositol [endoplasmic reticulum] + 0.0249069 prot_Q6CAB8 [cytoplasm] => dolichyl D-mannosyl phosphate_C26H47O9P(C5H8)n [endoplasmic reticulum] + 6-O-{alpha-D-mannosyl-(1-6)-2-O-[(2-aminoethyl)phosphoryl]-alpha-D-mannosyl-(1-4)-alpha-D-glucosaminyl}-O-acyl-1-phosphatidyl-1D-myo-inositol [endoplasmic reticulum]
   Genes: YALI0D04202g

11. GPI-anchor assembly, step 9
   phosphatidylethanolamine [endoplasmic reticulum] + 6-O-{alpha-D-mannosyl-(1-2)-alpha-D-mannosyl-(1-6)-2-O-[(2-aminoethyl)phosphoryl]-alpha-D-mannosyl-(1-4)-alpha-D-glucosaminyl}-O-acyl-1-phosphatidyl-1D-myo-inositol [endoplasmic reticulum] + 5.34771 prot_Q6C741 [cytoplasm] => 6-[6-(2-aminoethylphosphoryl)-alpha-mannosyl-(1-6)-2-(2-aminoethylphosphoryl)-alpha-mannosyl-(1-6)-alpha-2-(2-aminoethylphosphoryl)mannosyl-(1-4)-alpha-glucosaminyl]-O-acyl-1-phosphatidyl-1D-myo-inositol [endoplasmic reticulum] + diglyceride [endoplasmic reticulum]
   Genes: YALI0E03960g

12. GPI-anchor assembly, step 9 (reversible)
   6-[6-(2-aminoethylphosphoryl)-alpha-mannosyl-(1-6)-2-(2-aminoethylphosphoryl)-alpha-mannosyl-(1-6)-alpha-2-(2-aminoethylphosphoryl)mannosyl-(1-4)-alpha-glucosaminyl]-O-acyl-1-phosphatidyl-1D-myo-inositol [endoplasmic reticulum] + diglyceride [endoplasmic reticulum] + 0.0040015 prot_Q6C741 [cytoplasm] => phosphatidylethanolamine [endoplasmic reticulum] + 6-O-{alpha-D-mannosyl-(1-2)-alpha-D-mannosyl-(1-6)-2-O-[(2-aminoethyl)phosphoryl]-alpha-D-mannosyl-(1-4)-alpha-D-glucosaminyl}-O-acyl-1-phosphatidyl-1D-myo-inositol [endoplasmic reticulum]
   Genes: YALI0E03960g

13. GPI-anchor assembly, step 6
   6-O-[alpha-D-mannosyl-(1-4)-alpha-D-glucosaminyl]-O-acyl-1-phosphatidyl-1D-myo-inositol [endoplasmic reticulum] + phosphatidylethanolamine [endoplasmic reticulum] + 2.1861 prot_Q6C0Z3 [cytoplasm] => 6-O-{2-O-[(2-aminoethyl)phosphoryl]-alpha-D-mannosyl-(1-4)-alpha-D-glucosaminyl}-O-acyl-1-phosphatidyl-1D-myo-inositol [endoplasmic reticulum]
   Genes: YALI0F20570g

14. GPI-anchor assembly, step 6 (reversible)
   6-O-{2-O-[(2-aminoethyl)phosphoryl]-alpha-D-mannosyl-(1-4)-alpha-D-glucosaminyl}-O-acyl-1-phosphatidyl-1D-myo-inositol [endoplasmic reticulum] + 0.0173177 prot_Q6C0Z3 [cytoplasm] => 6-O-[alpha-D-mannosyl-(1-4)-alpha-D-glucosaminyl]-O-acyl-1-phosphatidyl-1D-myo-inositol [endoplasmic reticulum] + phosphatidylethanolamine [endoplasmic reticulum]
   Genes: YALI0F20570g

15. GPI-anchor assembly, step 9
   phosphatidylethanolamine [endoplasmic reticulum] + 6-O-{alpha-D-mannosyl-(1-2)-alpha-D-mannosyl-(1-6)-2-O-[(2-aminoethyl)phosphoryl]-alpha-D-mannosyl-(1-4)-alpha-D-glucosaminyl}-O-acyl-1-phosphatidyl-1D-myo-inositol [endoplasmic reticulum] + 5.761 prot_Q6C664 [cytoplasm] => 6-[6-(2-aminoethylphosphoryl)-alpha-mannosyl-(1-6)-2-(2-aminoethylphosphoryl)-alpha-mannosyl-(1-6)-alpha-2-(2-aminoethylphosphoryl)mannosyl-(1-4)-alpha-glucosaminyl]-O-acyl-1-phosphatidyl-1D-myo-inositol [endoplasmic reticulum] + diglyceride [endoplasmic reticulum]
   Genes: YALI0E12089g

16. GPI-anchor assembly, step 9 (reversible)
   6-[6-(2-aminoethylphosphoryl)-alpha-mannosyl-(1-6)-2-(2-aminoethylphosphoryl)-alpha-mannosyl-(1-6)-alpha-2-(2-aminoethylphosphoryl)mannosyl-(1-4)-alpha-glucosaminyl]-O-acyl-1-phosphatidyl-1D-myo-inositol [endoplasmic reticulum] + diglyceride [endoplasmic reticulum] + 0.0186429 prot_Q6C664 [cytoplasm] => phosphatidylethanolamine [endoplasmic reticulum] + 6-O-{alpha-D-mannosyl-(1-2)-alpha-D-mannosyl-(1-6)-2-O-[(2-aminoethyl)phosphoryl]-alpha-D-mannosyl-(1-4)-alpha-D-glucosaminyl}-O-acyl-1-phosphatidyl-1D-myo-inositol [endoplasmic reticulum]
   Genes: YALI0E12089g

Genes: YALI0C23793g, YALI0E21934g, YALI0A20922g, YALI0E17391g, YALI0F20570g, YALI0F11649g, YALI0D04202g, YALI0E03960g, YALI0E12089g